Gut microbiome atlas model msp_0904: Vitamin B6 metabolism
Organism: Ruminococcaceae bacterium UBA5891 (metagenomic species pangenome msp_0904)
5 reactions.
The model file names no subsystems; reactions are grouped by the subsystem or pathway that their identifiers have in BiGG, VMH, KEGG or MetaCyc, so a group may be only a fragment of its pathway.

1. ATP:pyridoxal 5'-phosphotransferase, EC 2.7.1.35
   ATP + Pyridoxal => ADP + Pyridoxal phosphate  (cytosol)

2. ATP:pyridoxal 5'-phosphotransferase, EC 2.7.1.35
   ATP + Pyridoxol => ADP + Pyridoxine phosphate  (cytosol)

3. ATP:pyridoxal 5'-phosphotransferase, EC 2.7.1.35
   ATP + PM => ADP + Pyridoxamine phosphate  (cytosol)

4. O-Phospho-4-hydroxy-L-threonine:2-oxoglutarate aminotransferase, EC 2.6.1.52
   2-Oxoglutarate + 4-(Phosphonooxy)-threonine <=> L-Glutamate + 2-Oxo-3-hydroxy-4-phosphobutanoate  (cytosol)

5. O-Phospho-4-hydroxy-L-threonine phospho-lyase (adding water), EC 4.2.3.1
   H2O + 4-(Phosphonooxy)-threonine => Phosphate + H+ + 4-Hydroxy-L-threonine  (cytosol)